One subsystem of GCA_030284685.1 (dienerlab/2026_strain_course), a genome-scale metabolic model of an organism or community that the file does not name: 3 reactions and 5 genes.

1. pyruvate:thiamin diphosphate acetaldehydetransferase (decarboxylating), EC 2.2.1.6
   H+ + Pyruvate + TPP → CO2 + 2-Hydroxyethyl-ThPP  (cytosol)
   Genes: (JASUZV010000003_1_176 or JASUZV010000010_1_8) and JASUZV010000003_1_83 and JASUZV010000003_1_84

2. 4-Methyl-2-oxopentanoate decarboxylase, EC 4.1.1.72
   H+ + 4MOP → CO2 + 3-Methylbutanal  (cytosol)

3. pyruvate decarboxylase (acetoin-forming)
   H+ + Pyruvate + Acetaldehyde → CO2 + ACTN  (cytosol)
   Genes: JASUZV010000003_1_155 or JASUZV010000010_1_8

Subsystem: pyruvate fermentation to acetoin III